One subsystem of Lactobacillus paracollinoides strain TMW 1.1995 (Tjmoutinho/Lactobacillus), a genome-scale metabolic model of Secundilactobacillus paracollinoides: 13 reactions and 6 genes.
The model file names no subsystems; reactions are grouped by the subsystem or pathway that their identifiers have in BiGG, VMH, KEGG or MetaCyc, so a group may be only a fragment of its pathway.

- NAD + (S)-3-Hydroxyhexadecanoyl-CoA <-> NADH + H+ + 3-Oxopalmitoyl-CoA in the cytosol. (S)-3-Hydroxyhexadecanoyl-CoA:NAD+ oxidoreductase (EC 1.1.1.211, 1.1.1.35), encoded by (240427_._21_._peg_._1030 or 240427_._21_._peg_._170 or 240427_._21_._peg_._209 or 240427_._21_._peg_._3215 or 240427_._21_._peg_._384) or (240427_._21_._peg_._1030 or 240427_._21_._peg_._170 or 240427_._21_._peg_._209 or 240427_._21_._peg_._3215 or 240427_._21_._peg_._384).
- Acetyl-CoA + Myristoyl-CoA <-> CoA + 3-Oxopalmitoyl-CoA in the cytosol. myristoyl-CoA:acetylCoA C-myristoyltransferase (EC 2.3.1.155, 2.3.1.16), encoded by 240427_._21_._peg_._1157.
- Acetyl-CoA + Hexanoyl-CoA <-> CoA + 3-Oxooctanoyl-CoA in the cytosol. Hexanoyl-CoA:acetyl-CoA C-acyltransferase (EC 2.3.1.16), encoded by 240427_._21_._peg_._1157.
- NAD + (S)-Hydroxyoctanoyl-CoA <-> NADH + H+ + 3-Oxooctanoyl-CoA in the cytosol. (S)-Hydroxyoctanoyl-CoA:NAD+ oxidoreductase (EC 1.1.1.211, 1.1.1.35), encoded by (240427_._21_._peg_._1030 or 240427_._21_._peg_._170 or 240427_._21_._peg_._209 or 240427_._21_._peg_._3215 or 240427_._21_._peg_._384) or (240427_._21_._peg_._1030 or 240427_._21_._peg_._170 or 240427_._21_._peg_._209 or 240427_._21_._peg_._3215 or 240427_._21_._peg_._384).
- NAD + (S)-3-Hydroxytetradecanoyl-CoA <-> NADH + H+ + 3-Oxotetradecanoyl-CoA in the cytosol. (S)-3-Hydroxytetradecanoyl-CoA:NAD+ oxidoreductase (EC 1.1.1.211, 1.1.1.35), encoded by (240427_._21_._peg_._1030 or 240427_._21_._peg_._170 or 240427_._21_._peg_._209 or 240427_._21_._peg_._3215 or 240427_._21_._peg_._384) or (240427_._21_._peg_._1030 or 240427_._21_._peg_._170 or 240427_._21_._peg_._209 or 240427_._21_._peg_._3215 or 240427_._21_._peg_._384).
- Acetyl-CoA + Lauroyl-CoA <-> CoA + 3-Oxotetradecanoyl-CoA in the cytosol. Lauroyl-CoA:acetyl-CoA C-acyltransferase (EC 2.3.1.16), encoded by 240427_._21_._peg_._1157.
- NAD + (S)-Hydroxydecanoyl-CoA <-> NADH + H+ + 3-Oxodecanoyl-CoA in the cytosol. (S)-Hydroxydecanoyl-CoA:NAD+ oxidoreductase (EC 1.1.1.211, 1.1.1.35), encoded by (240427_._21_._peg_._1030 or 240427_._21_._peg_._170 or 240427_._21_._peg_._209 or 240427_._21_._peg_._3215 or 240427_._21_._peg_._384) or (240427_._21_._peg_._1030 or 240427_._21_._peg_._170 or 240427_._21_._peg_._209 or 240427_._21_._peg_._3215 or 240427_._21_._peg_._384).
- Acetyl-CoA + Octanoyl-CoA <-> CoA + 3-Oxodecanoyl-CoA in the cytosol. Octanoyl-CoA:acetyl-CoA C-acyltransferase (EC 2.3.1.16), encoded by 240427_._21_._peg_._1157.
- Acetyl-CoA + Decanoyl-CoA <-> CoA + 3-Oxododecanoyl-CoA in the cytosol. Decanoyl-CoA:acetyl-CoA C-acyltransferase (EC 2.3.1.16), encoded by 240427_._21_._peg_._1157.
- NAD + (S)-3-Hydroxydodecanoyl-CoA <-> NADH + H+ + 3-Oxododecanoyl-CoA in the cytosol. (S)-3-Hydroxydodecanoyl-CoA:NAD+ oxidoreductase (EC 1.1.1.211, 1.1.1.35), encoded by (240427_._21_._peg_._1030 or 240427_._21_._peg_._170 or 240427_._21_._peg_._209 or 240427_._21_._peg_._3215 or 240427_._21_._peg_._384) or (240427_._21_._peg_._1030 or 240427_._21_._peg_._170 or 240427_._21_._peg_._209 or 240427_._21_._peg_._3215 or 240427_._21_._peg_._384).
- NAD + (S)-3-Hydroxyacyl-CoA <-> NADH + H+ + 3-Oxoacyl-CoA in the cytosol. (3S)-3-Hydroxyacyl-CoA:NAD+ oxidoreductase (EC 1.1.1.-, 1.1.1.211, 1.1.1.35), encoded by 240427_._21_._peg_._1030 or 240427_._21_._peg_._170 or 240427_._21_._peg_._209 or 240427_._21_._peg_._3215 or 240427_._21_._peg_._384.
- NAD + (S)-Hydroxyhexanoyl-CoA <-> NADH + H+ + 3-Oxohexanoyl-CoA in the cytosol. (S)-Hydroxyhexanoyl-CoA:NAD+ oxidoreductase (EC 1.1.1.211, 1.1.1.35), encoded by (240427_._21_._peg_._1030 or 240427_._21_._peg_._170 or 240427_._21_._peg_._209 or 240427_._21_._peg_._3215 or 240427_._21_._peg_._384) or (240427_._21_._peg_._1030 or 240427_._21_._peg_._170 or 240427_._21_._peg_._209 or 240427_._21_._peg_._3215 or 240427_._21_._peg_._384).
- Acetyl-CoA + Butyryl-CoA <-> CoA + 3-Oxohexanoyl-CoA in the cytosol. butanoyl-CoA:acetyl-CoA C-butanoyltransferase (EC 2.3.1.16, 2.3.1.9), encoded by 240427_._21_._peg_._1157 or 240427_._21_._peg_._1157.

Subsystem: Fatty acid elongation